Glutamate metabolism in Streptococcus mutans SM1
Subsystem of AGORA2 Streptococcus mutans SM1, a genome-scale metabolic model of Streptococcus mutans SM1, version 2.01. It holds 8 reactions and 13 genes.

- D-Glutamate <-> 5-Oxo-D-proline + Water in the cytosol. D-Glutamate hydro-lyase (cyclizing), encoded by SMU98_RS04985 or WP_002261940.1.
- D-Glutamate <-> L-glutamate in the cytosol. glutamate racemase (EC 5.1.1.3), encoded by 857108.3.1129.peg.
- 2-Oxoglutarate + L-alanine <-> L-glutamate + Pyruvate in the cytosol. L-Alanine Transaminase (EC 2.6.1.2), encoded by 857108.3.543.peg.
- ATP + L-glutamate + proton <-> ADP + L-Glutamyl 1-phosphate in the cytosol. ATP:L-glutamate 1-phosphotransferase, encoded by WP_002307413.1 or SMU98_RS02665.
- ATP + L-glutamate + Ammonium -> ADP + L-glutamine + proton + hydrogenphosphate in the cytosol. Glutamine Synthetase (EC 6.3.1.2), encoded by 857108.3.1398_18.peg.
- 2 L-glutamate + Nicotinamide adenine dinucleotide phosphate <-> 2-Oxoglutarate + L-glutamine + proton + Nicotinamide adenine dinucleotide phosphate - reduced in the cytosol. L-Glutamate:NADP+ oxidoreductase (transaminating) (EC 1.4.1.13), encoded by (SMU98_RS02645 or SMU98_RS02640 or SMU98_RS04740) and unknown gene.
- L-glutamate + Water + Nicotinamide adenine dinucleotide phosphate <-> 2-Oxoglutarate + proton + Nicotinamide adenine dinucleotide phosphate - reduced + Ammonium in the cytosol. glutamate dehydrogenase (NADP) (EC 1.4.1.4), encoded by 857108.3.870_8.peg.
- 2-Oxoglutarate + L-glutamine + proton + Nicotinamide adenine dinucleotide - reduced -> 2 L-glutamate + Nicotinamide adenine dinucleotide in the cytosol. glutamate synthase (NADH2) (EC 1.4.1.13), encoded by 857108.3.1399_1.peg or 857108.3.1400_1.peg.

Genes: 857108.3.543.peg, WP_002307413.1, SMU98_RS02665, 857108.3.1398_18.peg, 857108.3.870_8.peg, SMU98_RS04985, WP_002261940.1, SMU98_RS02645, SMU98_RS02640, SMU98_RS04740, 857108.3.1129.peg, 857108.3.1399_1.peg, 857108.3.1400_1.peg